1261065.4 (emmamglass/Gardnerella_Pangenome): Carbon fixation in photosynthetic organisms
Organism: Gardnerella vaginalis JCP8070
3 reactions and 4 genes.
The model file names no subsystems; reactions are grouped by the subsystem or pathway that their identifiers have in BiGG, VMH, KEGG or MetaCyc, so a group may be only a fragment of its pathway.
The model names genes by KEGG entries, such as gvg:HMPREF0421_20576. These are probably homologs, not this organism's own genes.

1. D-fructose-6-phosphate D-erythrose-4-phosphate-lyase (adding phosphate, acetyl-phosphate-forming) (rxn15060_c), EC 4.1.2.22
   6-O-phosphonato-beta-D-fructofuranose + Phosphate -> H2O + Acetylphosphate + D-Erythrose4-phosphate  (cytosol)
   Genes: gvg:HMPREF0421_20576

2. Sedoheptulose 1,7-Bisphosphate D-Glyceraldehyde-3-Phosphate-Lyase (rxn31868_c), EC 4.1.2.-, 4.1.2.13
   Glycerone-phosphate + D-Erythrose4-phosphate <-> Sedoheptulose 1,7-bisphosphate  (cytosol)
   Genes: gvg:HMPREF0421_20056

3. Transketolase, Putative (rxn31366_c), EC 2.2.1.1
   D-fructose-6-phosphate + Glyceraldehyde3-phosphate <-> D-Xylulose5-phosphate + D-Erythrose4-phosphate  (cytosol)
   Genes: gva:HMPREF0424_0902 or apv:Apar_0129